One subsystem of The Consensus Genome-Scale Metabolic Model of Yeast (cltorrealba/DC_dFBA_Zenteno), a genome-scale metabolic model of Saccharomyces cerevisiae S288C: 20 reactions and 33 genes.

1. 1,3-beta-glucan synthase, EC 2.4.1.34
   UDP-D-glucose [cytoplasm] -> (1->3)-beta-D-glucan [cell envelope] + H+ [cytoplasm] + UDP [cytoplasm]
   Genes: (RHO1 and FKS1) or (RHO1 and GSC2) or (RHO1 and FKS3)
   Evidence: PMID 7649185
   Note: MetaNetX ID curated (PR #220)

2. 1,6-beta-glucan synthase
   UDP-D-glucose [cytoplasm] -> (1->6)-beta-D-glucan [cell envelope] + H+ [cytoplasm] + UDP [cytoplasm]
   Genes: SKN1 or KRE6
   Evidence: PMID 8321211

3. alpha,alpha-trehalase, EC 3.2.1.28
   H2O + trehalose -> 2 D-glucose  (vacuole)
   Genes: ATH1 or NTH2

4. alpha,alpha-trehalose-phosphate synthase (UDP-forming), EC 2.4.1.15, 3.1.3.12
   D-glucose 6-phosphate + UDP-D-glucose -> alpha,alpha-trehalose 6-phosphate + H+ + UDP  (cytoplasm)
   Genes: (TPS1 and TPS2 and TSL1) or (TPS1 and TPS2 and TPS3)
   Evidence: PMID 21623372
   Note: MetaNetX ID curated (PR #220)

5. trehalose-phosphatase, EC 2.4.1.15, 3.1.3.12
   alpha,alpha-trehalose 6-phosphate + H2O -> phosphate + trehalose  (cytoplasm)
   Genes: (TPS1 and TPS2 and TSL1) or (TPS1 and TPS2 and TPS3)
   Evidence: PMID 21623372

6. alpha,alpha-trehalase, EC 3.2.1.28
   H2O + trehalose -> 2 D-glucose  (cytoplasm)
   Genes: NTH1
   Evidence: PMID 8764988

7. sucrose glucohydrolase, EC 3.2.1.10
   H2O + sucrose <-> D-fructose + D-glucose  (cytoplasm)
   Genes: IMA2
   Note: added after new annotation (PR #142)

8. Isomaltose 6-alpha-D-glucanohydrolase, EC 3.2.1.10
   H2O + Isomaltose <-> D-glucose + alpha-D-Glucose  (cytoplasm)
   Genes: IMA2
   Note: added after new annotation (PR #142)

9. Dextrin 6-alpha-D-glucanohydrolase, EC 3.2.1.10
   2 H2O + Dextrin <-> 2 D-glucose  (cytoplasm)
   Genes: IMA2
   Note: added after new annotation (PR #142)

10. Oligo-1,6-glucosidase IMA2 (EC 3.2.1.10) (Alpha-glucosidase) (Isomaltase 2)
   H2O + Starch <-> 2 alpha-D-Glucose  (cytoplasm)
   Genes: IMA2
   Note: added after new annotation (PR #142)

11. alpha-glucosidase, EC 3.2.1.10, 3.2.1.20
   H2O + maltose -> 2 D-glucose  (cytoplasm)
   Genes: MAL32 or IMA1 or MAL12 or IMA3 or IMA5 or IMA4
   Note: MetaNetX ID curated (PR #220) | KEGG ID curated (PR #220) | alternative KEGG ID R06084 (PR #220)

12. exo-1,3-beta-glucan glucohydrase, EC 3.2.1.58, 3.2.1.6
   (1->3)-beta-D-glucan + H2O -> D-glucose  (extracellular)
   Genes: EXG2 or BGL2 or EXG1 or DSE4 or SPR1
   Evidence: PMID 8458852

13. alpha-glucosidase, EC 3.2.1.20
   H2O + turanose <-> D-fructose + D-glucose  (extracellular)
   Genes: MAL32 or MAL12
   Note: added after the Biolog update (PR #149); sabiork:11699;turanose_C Source

14. glucan 1,4-alpha-glucosidase, vacuole, EC 3.2.1.3
   glycogen + H2O -> D-glucose  (vacuole)
   Genes: SGA1
   Evidence: PMID 11486014

15. glycogen (starch) synthase, EC 2.4.1.11, 2.4.1.186
   UDP-D-glucose -> glycogen + H+ + UDP  (cytoplasm)
   Genes: (GSY1 and GLG2) or (GSY1 and GLG1) or (GLG2 and GSY2) or (GLG1 and GSY2)
   Evidence: PMID 8900126
   Note: MetaNetX ID curated (PR #220) | model.S(610,399) curated (PR #222)

16. glucan 1,4-alpha-glucosidase, EC 2.4.1.25, 3.2.1.33
   glycogen + H2O -> D-glucose  (cytoplasm)
   Genes: GDB1
   Evidence: PMID 11094287

17. glycogen phosphorylase, EC 2.4.1.1
   glycogen + phosphate -> D-glucose 1-phosphate  (cytoplasm)
   Genes: GPH1

18. sucrose hydrolyzing enzyme, EC 3.2.1.26
   H2O + sucrose -> D-fructose + D-glucose  (extracellular)
   Genes: SUC2

19. alpha-glucosidase, EC 3.2.1.20
   H2O + 6-O-alpha-D-glucopyranosyl-D-fructofuranose -> D-fructose + D-glucose  (cytoplasm)
   Note: added after the Biolog update (PR #149); sabiork:11700;6-O-alpha-D-glucopyranosyl-D-fructofuranose_C Source

20. Maltodextrin glucosidase (maltotriose), EC 3.2.1.20
   H2O + alpha-maltotriose -> D-glucose + maltose  (extracellular)
   Genes: MAL32 or MAL12
   Note: added after the Biolog update (PR #149); seed:rxn05746;alpha-maltotriose_C Source

Genes: RHO1, FKS1, GSC2, FKS3, SKN1, KRE6, ATH1, NTH2, NTH1, TPS1, TPS2, TSL1, TPS3, MAL32, IMA1, MAL12, IMA3, IMA5, IMA4, EXG2, BGL2, EXG1, DSE4, SPR1, GDB1, SGA1, GSY1, GLG2, GLG1, GSY2, GPH1, SUC2, IMA2

Subsystem: Starch and sucrose metabolism